TRANSPORT, MITOCHONDRIAL in an organism or community that the file does not name (part 2 of 2)
Subsystem of reduced_model_S15 (LewisLabUCSD/iCHO3K), a genome-scale metabolic model of an organism or community that the file does not name. It holds 324 reactions and 70 genes.

161. Isocitrate/malate carrier, mitochondrial (r0913)
   isocitrate [mitochondrion] + (s)-malate(2-) [cytosol] <=> isocitrate [cytosol] + (s)-malate(2-) [mitochondrion]
   Genes: Slc25a1

162. Mitochondrial Carrier (MC) TCDB:2.A.29.7.2 (r2375)
   succinate [cytosol] + isocitrate [mitochondrion] <=> succinate [mitochondrion] + isocitrate [cytosol]
   Genes: Slc25a1

163. Mitochondrial Carrier (MC) TCDB:2.A.29.7.2 (r2376)
   isocitrate [mitochondrion] + oxalate [cytosol] <=> isocitrate [cytosol] + oxalate [mitochondrion]
   Genes: Slc25a1

164. Mitochondrial Carrier (MC) TCDB:2.A.29.7.2 (r2385)
   H+ [cytosol] + 2-oxoglutarate [mitochondrion] + isocitrate [cytosol] => H+ [mitochondrion] + 2-oxoglutarate [cytosol] + isocitrate [mitochondrion]
   Genes: Slc25a1

165. Mitochondrial Carrier (MC) TCDB:2.A.29.2.7 (r2419)
   2-oxoglutarate [cytosol] + phosphate [mitochondrion] <=> 2-oxoglutarate [mitochondrion] + phosphate [cytosol]
   Genes: Slc25a10

166. Mitochondrial Carrier (MC) TCDB:2.A.29.7.2 (r2381)
   H+ [cytosol] + 2-oxoglutarate [mitochondrion] + citrate [cytosol] => H+ [mitochondrion] + 2-oxoglutarate [cytosol] + citrate [mitochondrion]
   Genes: Slc25a1

167. Mitochondrial Carrier (MC) TCDB:2.A.29.2.1 (r2520)
   2-oxoglutarate [mitochondrion] + reduced glutathione [cytosol] <=> 2-oxoglutarate [cytosol] + reduced glutathione [mitochondrion]
   Genes: Slc25a11

168. Mitochondrial Carrier (MC) TCDB:2.A.29.2.7 (r0885)
   reduced glutathione [cytosol] + phosphate [mitochondrion] <=> phosphate [cytosol] + reduced glutathione [mitochondrion]
   Genes: Slc25a10

169. Mitochondrial Carrier (MC) TCDB:2.A.29.7.2 (r2393)
   isocitrate [mitochondrion] + phosphoenolpyruvate [cytosol] <=> isocitrate [cytosol] + phosphoenolpyruvate [mitochondrion]
   Genes: Slc25a1

170. Mitochondrial Carrier (MC) TCDB:2.A.29.7.2 (r2386)
   H+ [cytosol] + succinate [mitochondrion] + isocitrate [cytosol] => H+ [mitochondrion] + succinate [cytosol] + isocitrate [mitochondrion]
   Genes: Slc25a1

171. Mitochondrial Carrier (MC) TCDB:2.A.29.2.2 (r0830)
   succinate [cytosol] + sulfite [mitochondrion] <=> succinate [mitochondrion] + sulfite [cytosol]
   Genes: Slc25a10

172. Sulfite/malonoate carrier, mitochondrial (r0836)
   sulfite [mitochondrion] + malonate; propanedioate [cytosol] <=> sulfite [cytosol] + malonate; propanedioate [mitochondrion]
   Genes: Slc25a10

173. Pi/malonoate carrier, mitochondrial (r0834)
   phosphate [mitochondrion] + malonate; propanedioate [cytosol] <=> phosphate [cytosol] + malonate; propanedioate [mitochondrion]
   Genes: Slc25a10

174. Sulfate/malonoate carrier, mitochondrial (r0835)
   sulfate [mitochondrion] + malonate; propanedioate [cytosol] <=> sulfate [cytosol] + malonate; propanedioate [mitochondrion]
   Genes: Slc25a10

175. Mitochondrial Carrier (MC) TCDB:2.A.29.7.2 (r2382)
   H+ [cytosol] + succinate [mitochondrion] + citrate [cytosol] => H+ [mitochondrion] + succinate [cytosol] + citrate [mitochondrion]
   Genes: Slc25a1

176. Mitochondrial Carrier (MC) TCDB:2.A.29.7.2 (r2387)
   H+ [cytosol] + isocitrate [cytosol] + (s)-malate(2-) [mitochondrion] => H+ [mitochondrion] + isocitrate [mitochondrion] + (s)-malate(2-) [cytosol]
   Genes: Slc25a1

177. Mitochondrial Carrier (MC) TCDB:2.A.29.7.2 (r2388)
   H+ [cytosol] + isocitrate [cytosol] + oxalate [mitochondrion] => H+ [mitochondrion] + isocitrate [mitochondrion] + oxalate [cytosol]
   Genes: Slc25a1

178. Mitochondrial Carrier (MC) TCDB:2.A.29.2.7 (r2420)
   phosphate [mitochondrion] + oxalate [cytosol] <=> phosphate [cytosol] + oxalate [mitochondrion]
   Genes: Slc25a10

179. Mitochondrial Carrier (MC) TCDB:2.A.29.7.2 (r2384)
   H+ [cytosol] + citrate [cytosol] + oxalate [mitochondrion] => H+ [mitochondrion] + citrate [mitochondrion] + oxalate [cytosol]
   Genes: Slc25a1

180. Mitochondrial Carrier (MC) TCDB:2.A.29.7.2 (r2392)
   H+ [cytosol] + oxalate [mitochondrion] + cis-aconitate(3-); (1z)-prop-1-ene-1,2,3-tricarboxylat [cytosol] => H+ [mitochondrion] + oxalate [cytosol] + cis-aconitate(3-); (1z)-prop-1-ene-1,2,3-tricarboxylat [mitochondrion]
   Genes: Slc25a1

181. Mitochondrial Carrier (MC) TCDB:2.A.29.7.2 (r2391)
   H+ [cytosol] + (s)-malate(2-) [mitochondrion] + cis-aconitate(3-); (1z)-prop-1-ene-1,2,3-tricarboxylat [cytosol] => H+ [mitochondrion] + (s)-malate(2-) [cytosol] + cis-aconitate(3-); (1z)-prop-1-ene-1,2,3-tricarboxylat [mitochondrion]
   Genes: Slc25a1

182. L-glutamine transport via electroneutral transporter (GLNtm)
   l-glutamine [cytosol] => l-glutamine [mitochondrion]

183. L-glutamate reversible transport via proton symport, mitochondrial (GLUt2m)
   H+ [cytosol] + l-glutamate(1-) [cytosol] <=> H+ [mitochondrion] + l-glutamate(1-) [mitochondrion]
   Genes: Slc25a18 or Slc25a22

184. aspartate-glutamate mitochondrial shuttle (ASPGLUm)
   H+ [cytosol] + l-aspartate(1-) [mitochondrion] + l-glutamate(1-) [cytosol] <=> l-aspartate(1-) [cytosol] + H+ [mitochondrion] + l-glutamate(1-) [mitochondrion]
   Genes: Slc25a12 or Slc25a13

185. cysteinesulfinate-aspartate mitochondrial shuttle (3SALAASPm)
   l-aspartate(1-) [cytosol] + 3-sulfino-l-alanine [mitochondrion] <=> l-aspartate(1-) [mitochondrion] + 3-sulfino-l-alanine [cytosol]
   Genes: Slc25a13 or Slc25a12

186. Glycine betaine transport via diffusion (mitochondria to cytosol) (GLYBtm)
   glycine betaine [mitochondrion] <=> glycine betaine [cytosol]

187. Transport of Glycolate, Mitochondrial (GLYCLTtm)
   glycolate c2h3o3 [mitochondrion] <=> glycolate c2h3o3 [cytosol]

188. glycerol transport (GLYCtm)
   glycerol [cytosol] <=> glycerol [mitochondrion]

189. guanosine facilated transport in mitochondria (GSNtm)
   guanosine [cytosol] <=> guanosine [mitochondrion]
   Genes: LOC100754792

190. GTP diffusion in mitochondrion (GTPtm)
   gtp c10h12n5o14p3 [cytosol] <=> gtp c10h12n5o14p3 [mitochondrion]
   Genes: Slc25a36

191. Hydrogen sulfide diffusion between the cytosol and mitochondria (H2St_m)
   hydrosulfide [cytosol] => hydrosulfide [mitochondrion]

192. Transport of 7, 10, 13-Hexadecatrienoic Acid into Cytosol (HEXDTRtm)
   H+ [cytosol] + (z,z,z)-7,10,13-hexadecatrienoic acid [mitochondrion] => H+ [mitochondrion] + (z,z,z)-7,10,13-hexadecatrienoic acid [cytosol]
   Genes: Ucp1

193. 7Alpha-Hydroxycholest-4-En-3-One 12Alpha-Hydroxylase (HMR_1630)
   (25r)-3alpha,7alpha,12alpha-trihydroxy-5beta-cholestan-26-oyl coenzyme a [cytosol] <=> (25r)-3alpha,7alpha,12alpha-trihydroxy-5beta-cholestan-26-oyl coenzyme a [mitochondrion]
   Genes: LOC100770995

194. Cholate Coenzyme A Ligase (HMR_1666)
   cholate c [mitochondrion] => cholate c [cytosol]
   Genes: Slc27a5 or Slc27a2

195. Propanoyl Coenzyme A C-Acyltransferase (HMR_1694)
   3alpha,7alpha-dihydroxy-5beta-cholestanate [cytosol] <=> 3alpha,7alpha-dihydroxy-5beta-cholestanate [mitochondrion]
   Genes: LOC100754813 or Hadhb or Myo5b or Acaa2

196. HMR 3864 (HMR_3864)
   H+ [cytosol] + l-glutamate(1-) [cytosol] + 3-sulfino-l-alanine [mitochondrion] => H+ [mitochondrion] + l-glutamate(1-) [mitochondrion] + 3-sulfino-l-alanine [cytosol]
   Genes: Slc25a13 or Slc25a12

197. HMR 4756 (HMR_4756)
   protoporphyrin [cytosol] <=> protoporphyrin [mitochondrion]
   Genes: Abcb6

198. HMR_5420
   iron (fe2+) [cytosol] => iron (fe2+) [mitochondrion]
   Genes: Slc25a37 or Slc25a28

199. HMR 7757 (HMR_7757)
   H+ [cytosol] + succinyl coenzyme a [cytosol] <=> H+ [mitochondrion] + succinyl-coa [mitochondrion]
   Genes: Dbi

200. HMR 7758 (HMR_7758)
   H+ [cytosol] + choloyl-coa(4-) [cytosol] <=> H+ [mitochondrion] + choloyl-coa(4-) [mitochondrion]
   Genes: Dbi

201. Transport of Trans-Delta-2-Heptadecanoic Acid, Mitochondrial (HPDECEtm)
   H+ [cytosol] + trans-delta-2-heptadecanoic acid [mitochondrion] => H+ [mitochondrion] + trans-delta-2-heptadecanoic acid [cytosol]
   Genes: Ucp1

202. Uncoupling protein (Htm)
   H+ [mitochondrial intermembrane space] => H+ [mitochondrion]
   Genes: Slc25a14 or Ucp3 or Ucp3 or LOC100758980 or Slc25a14 or Ucp1 or Slc25a27

203. Indole 3 acetate mitochondrial transport via diffusion (IND3ACtm)
   indole 3 acetate c10h8no2 [cytosol] <=> indole 3 acetate c10h8no2 [mitochondrion]

204. inosine facilated transport in mitochondria (INStm)
   inosine [cytosol] <=> inosine [mitochondrion]
   Genes: LOC100754792

205. ITP diffusion in mitochondrion (ITPtm)
   itp c10h11n4o14p3 [cytosol] <=> itp(3-) [mitochondrion]
   Genes: Slc25a36

206. L-lactate transport, mitochondrial (L_LACtm)
   H+ [cytosol] + (s)-lactate [cytosol] <=> H+ [mitochondrion] + (s)-lactate [mitochondrion]
   Genes: Slc16a1

207. Lysine mitochondrial transport via ornithine carrier (LYStm)
   H+ [mitochondrion] + l-lysinium(1+) [cytosol] <=> H+ [cytosol] + l-lysinium(1+) [mitochondrion]
   Genes: Slc25a15

208. sodium proton antiporter (H:NA is 1:1) (NAtm)
   H+ [mitochondrion] + sodium [cytosol] <=> H+ [cytosol] + sodium (1+) [mitochondrion]
   Genes: Slc9b2

209. calcium / sodium antiporter (1:3), mitochondrial (CAtm7)
   3 sodium [cytosol] + calcium(2+) [mitochondrion] <=> calcium [cytosol] + 3 sodium (1+) [mitochondrion]
   Genes: Slc8a3 or Slc8a1 or Slc8a2

210. AMP, calcium cotransport (AMPt4)
   amp c10h12n5o7p [cytosol] + calcium [cytosol] => amp c10h12n5o7p [mitochondrion] + calcium(2+) [mitochondrion]
   Genes: Slc25a23 or Slc25a24 or Slc25a25

211. Transport of 2-hydroxyglutarate, Mitochondrial (2HOGNatm)
   sodium [cytosol] + 2-hydroxyglutarate [cytosol] <=> sodium (1+) [mitochondrion] + 2-hydroxyglutarate [mitochondrion]

212. phosphatidylcholine flippase (PCFLOPm)
   atp c10h12n5o13p3 [cytosol] + h2o [cytosol] + phosphatidylcholine [mitochondrion] => H+ [cytosol] + phosphate [cytosol] + adp c10h12n5o10p2 [cytosol] + phosphatidylcholine [cytosol]
   Genes: (Atp8a1 or Atp8a2 or Atp8b1 or Atp8b2 or Atp8b3 or Atp8b4 or Atp9b or Atp10a or Atp10b or Atp11a or Atp11b or Atp11c) and (Tmem30a or Tmem30b)

213. Heme transport to cytosol via ABC system (PHEMEtabc)
   atp c10h12n5o13p3 [cytosol] + h2o [cytosol] + protoheme c34h30fen4o4 [mitochondrion] => H+ [cytosol] + phosphate [cytosol] + adp c10h12n5o10p2 [cytosol] + protoheme c34h30fen4o4 [cytosol]
   Genes: Abcb7

214. Transport of Phenylpyruvate via Proton Symport, Mitochondrial (PHPYRtm)
   H+ [mitochondrion] + phenylpyruvate [mitochondrion] <=> H+ [cytosol] + phenylpyruvate [cytosol]
   Genes: Mpc1 or Mpc2

215. phosphate transporter, mitochondrial (PIt2m)
   H+ [cytosol] + phosphate [cytosol] <=> H+ [mitochondrion] + phosphate [mitochondrion]
   Genes: Slc25a3

216. Postulated transport reaction (PostulatedtRXN20)
   9-octadecenoyl-coa; cis-9-octadecenoyl-coa [cytosol] <=> 9-octadecenoyl-coa; cis-9-octadecenoyl-coa [mitochondrion]

217. pregnenolone intracellular transport (PRGNLONEtm)
   pregnenolone [cytosol] <=> pregnenolone [mitochondrion]

218. phosphatidylserine flippase (PSFLIPm)
   atp c10h12n5o13p3 [cytosol] + h2o [cytosol] + phosphatidylserine [cytosol] => H+ [cytosol] + phosphate [cytosol] + adp c10h12n5o10p2 [cytosol] + phosphatidylserine [mitochondrion]
   Genes: Atp8a2 or Atp10a or Atp8a1

219. pyruvate mitochondrial transport via proton symport (PYRt2m)
   H+ [cytosol] + pyruvate [cytosol] <=> pyruvate [mitochondrion] + H+ [mitochondrion]
   Genes: Slc16a1

220. pyruvate transport, mitochondrial (PYRtm)
   pyruvate [cytosol] <=> pyruvate [mitochondrion]
   Genes: Mpc1 and Mpc2

221. Sarcosine transport (mitochondrial) (SARCStm)
   sarcosine c3h7no2 [cytosol] <=> sarcosine c3h7no2 [mitochondrion]

222. SameRxns016
   octadecenoate (n-c18:1); cis-9-octadecenoate [mitochondrion] <=> octadecenoate (n-c18:1) [extracellular space]

223. SameRxns017
   behenate, docosanoate [mitochondrion] <=> behenate, docosanoate [extracellular space]

224. SameRxns023
   hexacosanoyl-coa (n-c26:0coa) [mitochondrion] <=> hexacosanoyl coa n c260coa c47h82n7o17p3s [cytosol]

225. SameRxns024
   lignocerate; tetracosanoic acid [mitochondrion] <=> lignoceric acid [cytosol]

226. SameRxns026
   nervonyl coa; (z)-tetracos-15-enoyl coa [mitochondrion] <=> nervonyl coenzyme a [cytosol]

227. SameRxns029
   tetracosapentaenoyl coenzyme a, n-3 [mitochondrion] <=> tetracosapentaenoyl coenzyme a, n-3 [cytosol]

228. SameRxns032
   octadecanoate (n-c18:0) [mitochondrion] <=> octadecanoate (n-c18:0) [extracellular space]

229. SameRxns033
   arachidate [mitochondrion] <=> arachidic acid [extracellular space]

230. SameRxns088
   nmn c11h14n2o8p [mitochondrion] <=> nmn c11h14n2o8p [cytosol]

231. SameRxns090
   nicotinate d-ribonucleotide [mitochondrion] <=> nicotinate d-ribonucleotide [cytosol]

232. SameRxns091
   deamino-nad+ [mitochondrion] <=> deamino-nad+ [cytosol]

233. SameRxns100
   didp; 2'-deoxyinosine-5'-diphosphate(3-) [mitochondrion] <=> didp; 2'-deoxyinosine-5'-diphosphate(3-) [cytosol]

234. SameRxns101
   ditp(4-) [mitochondrion] <=> ditp(4-) [cytosol]

235. SameRxns102
   idp(3-) [mitochondrion] <=> idp c10h11n4o11p2 [cytosol]

236. SameRxns105
   IMP [mitochondrion] <=> imp c10h11n4o8p [extracellular space]

237. Thiocyanate transport via diffusion (mitochondrial) (TCYNTtm)
   thiocyanate [mitochondrion] => thiocyanate [cytosol]

238. Transport of 7Z, 10Z-Hexadecadienoic Acid into Cytosol (THEXDDtm)
   H+ [cytosol] + 7z,10z-hexadecadienoic acid [mitochondrion] => H+ [mitochondrion] + 7z,10z-hexadecadienoic acid [cytosol]
   Genes: Ucp1

239. 5,6,7,8-Tetrahydrofolate transport, diffusion, mitochondrial (THFtm)
   5,6,7,8-tetrahydrofolate [cytosol] <=> 5,6,7,8-tetrahydrofolate [mitochondrion]

240. Thiamine monophosphate transport, mitochondrial (THMMPtm)
   h2o [mitochondrion] + thiamin monophosphate [cytosol] <=> h2o [cytosol] + thiamin monophosphate [mitochondrion]

241. Thiamine diphosphate transport in via anion antiport, mitochondria (THMPPtm)
   2 h2o [mitochondrion] + thiamine diphosphate [cytosol] => 2 h2o [cytosol] + thiamine diphosphate [mitochondrion]
   Genes: Slc25a19

242. thymd transport (THYMDtm)
   thymidine c10h14n2o5 [cytosol] <=> thymidine c10h14n2o5 [mitochondrion]
   Genes: LOC100754792

243. Uridine facilitated transport in mitochondria (Uritm)
   uridine [cytosol] <=> uridine [mitochondrion]
   Genes: LOC100754792

244. UTP diffusion in mitochondrion (UTPtm)
   Uridine 5'-triphosphate [cytosol] <=> Uridine 5'-triphosphate [mitochondrion]
   Genes: Slc25a36

245. transport of ubiquinone into mitochondria (q10tm)
   ubiquinone-10 [cytosol] <=> ubiquinone-10 [mitochondrion]

246. Postulated transport reaction (r0926)
   3-phospho-d-glycerate [mitochondrion] => 3-phospho-d-glycerate [cytosol]

247. Folate facilitated diffusion, mitochondrial (r0962)
   folate [cytosol] => folate [mitochondrion]
   Genes: Slc25a32

248. Facilitated diffusion (r0973)
   pantetheine [mitochondrion] <=> pantetheine [cytosol]

249. Tyrosine Vesicular transport (r1078)
   l-tyrosine [cytosol] => l-tyrosine [mitochondrion]

250. Transport reaction (r1437)
   l-cysteine [cytosol] => l-cysteine [mitochondrion]

251. Transport reaction (r1456)
   H+ [cytosol] + l-phenylalanine [mitochondrion] => H+ [mitochondrion] + l-phenylalanine [cytosol]

252. Transport of trans-vaccenate, mitochondrial (VACC)
   trans-vaccenate [peroxisome] <=> trans-vaccenate [mitochondrion]

253. Transport of cervonic acid, mitochondrial (CRVNC)
   cervonic acid, c22:6 n-3 [peroxisome] <=> cervonic acid, c22:6 n-3 [mitochondrion]

254. Transport of c8:1fatty acyl-carnitine, mitochondrial (C184CRN)
   c8:1fatty acyl-carnitine, derived from c18:4 [peroxisome] <=> c8:1fatty acyl-carnitine, derived from c18:4 [mitochondrion]

255. Transport of 5beta-cholestan-3alpha,7alpha,12alpha,24(s)-tetrol, mitochondrial (5B471224ATtm)
   5beta-cholestan-3alpha,7alpha,12alpha,24(s)-tetrol [cytosol] <=> 5beta-cholestan-3alpha,7alpha,12alpha,24(s)-tetrol [mitochondrion]

256. Transport of 5beta-cholestane-3alpha,7alpha,24-triol, mitochondrial (5B3724Ttm)
   5beta-cholestane-3alpha,7alpha,24-triol [cytosol] <=> 5beta-cholestane-3alpha,7alpha,24-triol [mitochondrion]

257. Transport of tetrahca, mitochondrial (TETRAHCAtm)
   tetrahca [cytosol] <=> tetrahca [mitochondrion]

258. Transport of 3,7,24thca, mitochondrial (3724THCAtm)
   3,7,24thca [cytosol] <=> 3,7,24thca [mitochondrion]

259. HMR 8505 (HMR_8505)
   (s)-lactaldehyde [cytosol] <=> (s)-lactaldehyde [mitochondrion]

260. HMR 8510 (HMR_8510)
   (r)-s-lactoylglutathionate(1-) [cytosol] <=> (r)-s-lactoylglutathionate(1-) [mitochondrion]

261. HMR_8562
   indole 3 acetaldehyde c10h9no [cytosol] <=> indole 3 acetaldehyde c10h9no [mitochondrion]

262. Transport of Phosphatidyl Glycerol Phosphate, Mitochondrial (PGP_cho_tm)
   phosphatidyl glycerol phosphate [mitochondrion] <=> phosphatidyl glycerol phosphate [cytosol]

263. Transport of Phosphatidylglycerol, Endoplasmatic Reticulum (PGLYCtm)
   phosphatidylglycerol(1-) [mitochondrion] <=> phosphatidylglycerol(1-) [cytosol]

264. HMR 0587 (HMR_0587)
   cardiolipin [cytosol] <=> cardiolipin [mitochondrion]

265. dADP transport via dCDP antiport (DNDPt10m)
   dadp c10h12n5o9p2 [cytosol] + dcdp c9h12n3o10p2 [mitochondrion] <=> dadp c10h12n5o9p2 [mitochondrion] + dcdp c9h12n3o10p2 [cytosol]
   Genes: Slc25a19

266. dADP transport via dGDP antiport (DNDPt11m)
   dadp c10h12n5o9p2 [cytosol] + dgdp c10h12n5o10p2 [mitochondrion] <=> dgdp c10h12n5o10p2 [cytosol] + dadp c10h12n5o9p2 [mitochondrion]
   Genes: Slc25a19

267. Transport of dUDP via dADP Antiport (DNDPt16m)
   dadp c10h12n5o9p2 [mitochondrion] + dudp c9h11n2o11p2 [cytosol] => dadp c10h12n5o9p2 [cytosol] + dudp c9h11n2o11p2 [mitochondrion]
   Genes: Slc25a19

268. dADP transport via ADP antiport (DNDPt12m)
   adp c10h12n5o10p2 [mitochondrion] + dadp c10h12n5o9p2 [cytosol] => adp c10h12n5o10p2 [cytosol] + dadp c10h12n5o9p2 [mitochondrion]
   Genes: Slc25a19

269. Transport of dTDP via dADP Antiport (DNDPt24m)
   dadp c10h12n5o9p2 [mitochondrion] + dtdp c10h13n2o11p2 [cytosol] => dadp c10h12n5o9p2 [cytosol] + dtdp c10h13n2o11p2 [mitochondrion]
   Genes: Slc25a19

270. dADP transport via ATP antiport (DNDPt13m)
   atp c10h12n5o13p3 [mitochondrion] + dadp c10h12n5o9p2 [cytosol] => atp c10h12n5o13p3 [cytosol] + dadp c10h12n5o9p2 [mitochondrion]
   Genes: Slc25a19

271. Transport of dCDP via dADP Antiport (DNDPt29m)
   dadp c10h12n5o9p2 [mitochondrion] + dcdp c9h12n3o10p2 [cytosol] => dadp c10h12n5o9p2 [cytosol] + dcdp c9h12n3o10p2 [mitochondrion]
   Genes: Slc25a19

272. dADP transport via dUDP antiport (DNDPt8m)
   dadp c10h12n5o9p2 [cytosol] + dudp c9h11n2o11p2 [mitochondrion] <=> dadp c10h12n5o9p2 [mitochondrion] + dudp c9h11n2o11p2 [cytosol]
   Genes: Slc25a19

273. Transport of dGDP via dADP Antiport (DNDPt35m)
   dgdp c10h12n5o10p2 [cytosol] + dadp c10h12n5o9p2 [mitochondrion] => dadp c10h12n5o9p2 [cytosol] + dgdp c10h12n5o10p2 [mitochondrion]
   Genes: Slc25a19

274. dADP transport via dTDP antiport (DNDPt9m)
   dadp c10h12n5o9p2 [cytosol] + dtdp c10h13n2o11p2 [mitochondrion] <=> dadp c10h12n5o9p2 [mitochondrion] + dtdp c10h13n2o11p2 [cytosol]
   Genes: Slc25a19

275. dUTP transport via dADP antiport (DNDPt40m)
   dadp c10h12n5o9p2 [mitochondrion] + dutp c9h11n2o14p3 [cytosol] => dadp c10h12n5o9p2 [cytosol] + dutp c9h11n2o14p3 [mitochondrion]
   Genes: Slc25a19

276. dTTP transport via dADP antiport (DNDPt49m)
   dadp c10h12n5o9p2 [mitochondrion] + dttp c10h13n2o14p3 [cytosol] => dadp c10h12n5o9p2 [cytosol] + dttp c10h13n2o14p3 [mitochondrion]
   Genes: Slc25a19

277. dCTP transport via dADP antiport (DNDPt54m)
   dctp c9h12n3o13p3 [cytosol] + dadp c10h12n5o9p2 [mitochondrion] => dadp c10h12n5o9p2 [cytosol] + dctp c9h12n3o13p3 [mitochondrion]
   Genes: Slc25a19

278. dGTP transport via dADP antiport (DNDPt59m)
   dgtp c10h12n5o13p3 [cytosol] + dadp c10h12n5o9p2 [mitochondrion] => dadp c10h12n5o9p2 [cytosol] + dgtp c10h12n5o13p3 [mitochondrion]
   Genes: Slc25a19

279. dATP transport via dADP antiport (DNDPt7m)
   datp c10h12n5o12p3 [cytosol] + dadp c10h12n5o9p2 [mitochondrion] => dadp c10h12n5o9p2 [cytosol] + datp c10h12n5o12p3 [mitochondrion]
   Genes: Slc25a19

280. dUDP transport via dTDP antiport (DNDPt14m)
   dtdp c10h13n2o11p2 [mitochondrion] + dudp c9h11n2o11p2 [cytosol] <=> dtdp c10h13n2o11p2 [cytosol] + dudp c9h11n2o11p2 [mitochondrion]
   Genes: Slc25a19

281. dTDP transport via ATP antiport (DNDPt20m)
   atp c10h12n5o13p3 [mitochondrion] + dtdp c10h13n2o11p2 [cytosol] => atp c10h12n5o13p3 [cytosol] + dtdp c10h13n2o11p2 [mitochondrion]
   Genes: Slc25a19

282. dTDP transport via dGTP antiport (DNDPt23m)
   dgdp c10h12n5o10p2 [mitochondrion] + dtdp c10h13n2o11p2 [cytosol] <=> dgdp c10h12n5o10p2 [cytosol] + dtdp c10h13n2o11p2 [mitochondrion]
   Genes: Slc25a19

283. dUDP transport via dGDP antiport (DNDPt15m)
   dgdp c10h12n5o10p2 [mitochondrion] + dudp c9h11n2o11p2 [cytosol] <=> dgdp c10h12n5o10p2 [cytosol] + dudp c9h11n2o11p2 [mitochondrion]
   Genes: Slc25a19

284. dCDP transport via dGDP antiport (DNDPt28m)
   dcdp c9h12n3o10p2 [cytosol] + dgdp c10h12n5o10p2 [mitochondrion] <=> dgdp c10h12n5o10p2 [cytosol] + dcdp c9h12n3o10p2 [mitochondrion]
   Genes: Slc25a19

285. dUDP transport via dCDP antiport (DNDPt17m)
   dcdp c9h12n3o10p2 [mitochondrion] + dudp c9h11n2o11p2 [cytosol] <=> dcdp c9h12n3o10p2 [cytosol] + dudp c9h11n2o11p2 [mitochondrion]
   Genes: Slc25a19

286. dTDP transport via dCDP antiport (DNDPt25m)
   dcdp c9h12n3o10p2 [mitochondrion] + dtdp c10h13n2o11p2 [cytosol] <=> dcdp c9h12n3o10p2 [cytosol] + dtdp c10h13n2o11p2 [mitochondrion]
   Genes: Slc25a19

287. Transport of dCDP via dUDP Antiport (DNDPt26m)
   dcdp c9h12n3o10p2 [cytosol] + dudp c9h11n2o11p2 [mitochondrion] => dcdp c9h12n3o10p2 [mitochondrion] + dudp c9h11n2o11p2 [cytosol]
   Genes: Slc25a19

288. Transport of dGDP via dCDP Antiport (DNDPt36m)
   dgdp c10h12n5o10p2 [cytosol] + dcdp c9h12n3o10p2 [mitochondrion] => dcdp c9h12n3o10p2 [cytosol] + dgdp c10h12n5o10p2 [mitochondrion]
   Genes: Slc25a19

289. Transport of dCDP via dTDP Antiport (DNDPt27m)
   dcdp c9h12n3o10p2 [cytosol] + dtdp c10h13n2o11p2 [mitochondrion] => dcdp c9h12n3o10p2 [mitochondrion] + dtdp c10h13n2o11p2 [cytosol]
   Genes: Slc25a19

290. dATP transport via dCDP antiport (DNDPt3m)
   datp c10h12n5o12p3 [cytosol] + dcdp c9h12n3o10p2 [mitochondrion] => datp c10h12n5o12p3 [mitochondrion] + dcdp c9h12n3o10p2 [cytosol]
   Genes: Slc25a19

291. dCDP transport via ADP antiport (DNDPt30m)
   adp c10h12n5o10p2 [mitochondrion] + dcdp c9h12n3o10p2 [cytosol] => adp c10h12n5o10p2 [cytosol] + dcdp c9h12n3o10p2 [mitochondrion]
   Genes: Slc25a19

292. dUTP transport via dCDP antiport (DNDPt41m)
   dcdp c9h12n3o10p2 [mitochondrion] + dutp c9h11n2o14p3 [cytosol] => dcdp c9h12n3o10p2 [cytosol] + dutp c9h11n2o14p3 [mitochondrion]
   Genes: Slc25a19

293. dCDP transport via ATP antiport (DNDPt31m)
   atp c10h12n5o13p3 [mitochondrion] + dcdp c9h12n3o10p2 [cytosol] => atp c10h12n5o13p3 [cytosol] + dcdp c9h12n3o10p2 [mitochondrion]
   Genes: Slc25a19

294. dTTP transport via dCDP antiport (DNDPt50m)
   dcdp c9h12n3o10p2 [mitochondrion] + dttp c10h13n2o14p3 [cytosol] => dcdp c9h12n3o10p2 [cytosol] + dttp c10h13n2o14p3 [mitochondrion]
   Genes: Slc25a19

295. dCTP transport via dCDP antiport (DNDPt51m)
   dctp c9h12n3o13p3 [cytosol] + dcdp c9h12n3o10p2 [mitochondrion] => dctp c9h12n3o13p3 [mitochondrion] + dcdp c9h12n3o10p2 [cytosol]
   Genes: Slc25a19

296. dGTP transport via dCDP antiport (DNDPt63m)
   dgtp c10h12n5o13p3 [cytosol] + dcdp c9h12n3o10p2 [mitochondrion] => dgtp c10h12n5o13p3 [mitochondrion] + dcdp c9h12n3o10p2 [cytosol]
   Genes: Slc25a19

297. dTDP transport via ADP antiport (DNDPt21m)
   adp c10h12n5o10p2 [mitochondrion] + dtdp c10h13n2o11p2 [cytosol] => adp c10h12n5o10p2 [cytosol] + dtdp c10h13n2o11p2 [mitochondrion]
   Genes: Slc25a19

298. Transport of dGDP via dTDP Antiport (DNDPt34m)
   dgdp c10h12n5o10p2 [cytosol] + dtdp c10h13n2o11p2 [mitochondrion] => dgdp c10h12n5o10p2 [mitochondrion] + dtdp c10h13n2o11p2 [cytosol]
   Genes: Slc25a19

299. dUTP transport via dGDP antiport (DNDPt39m)
   dgdp c10h12n5o10p2 [mitochondrion] + dutp c9h11n2o14p3 [cytosol] => dgdp c10h12n5o10p2 [cytosol] + dutp c9h11n2o14p3 [mitochondrion]
   Genes: Slc25a19

300. dGDP transport via ATP antiport (DNDPt32m)
   atp c10h12n5o13p3 [mitochondrion] + dgdp c10h12n5o10p2 [cytosol] => atp c10h12n5o13p3 [cytosol] + dgdp c10h12n5o10p2 [mitochondrion]
   Genes: Slc25a19

301. dTTP transport via dGDP antiport (DNDPt48m)
   dgdp c10h12n5o10p2 [mitochondrion] + dttp c10h13n2o14p3 [cytosol] => dgdp c10h12n5o10p2 [cytosol] + dttp c10h13n2o14p3 [mitochondrion]
   Genes: Slc25a19

302. Transport of dGDP via dUDP Antiport (DNDPt33m)
   dgdp c10h12n5o10p2 [cytosol] + dudp c9h11n2o11p2 [mitochondrion] => dgdp c10h12n5o10p2 [mitochondrion] + dudp c9h11n2o11p2 [cytosol]
   Genes: Slc25a19

303. dCTP transport via dGDP antiport (DNDPt53m)
   dctp c9h12n3o13p3 [cytosol] + dgdp c10h12n5o10p2 [mitochondrion] => dgdp c10h12n5o10p2 [cytosol] + dctp c9h12n3o13p3 [mitochondrion]
   Genes: Slc25a19

304. Mitochondrial Carrier (MC) TCDB:2.A.29.16.1 (r2425)
   adp c10h12n5o10p2 [mitochondrion] + dgdp c10h12n5o10p2 [cytosol] => adp c10h12n5o10p2 [cytosol] + dgdp c10h12n5o10p2 [mitochondrion]
   Genes: Slc25a19

305. dGTP transport via dGDP antiport (DNDPt62m)
   dgtp c10h12n5o13p3 [cytosol] + dgdp c10h12n5o10p2 [mitochondrion] => dgdp c10h12n5o10p2 [cytosol] + dgtp c10h12n5o13p3 [mitochondrion]
   Genes: Slc25a19

306. dATP transport via dGDP antiport (DNDPt6m)
   datp c10h12n5o12p3 [cytosol] + dgdp c10h12n5o10p2 [mitochondrion] => dgdp c10h12n5o10p2 [cytosol] + datp c10h12n5o12p3 [mitochondrion]
   Genes: Slc25a19

307. dUDP transport via ADP antiport (DNDPt18m)
   adp c10h12n5o10p2 [mitochondrion] + dudp c9h11n2o11p2 [cytosol] => adp c10h12n5o10p2 [cytosol] + dudp c9h11n2o11p2 [mitochondrion]
   Genes: Slc25a19

308. Transport of dTDP via dUDP Antiport (DNDPt22m)
   dtdp c10h13n2o11p2 [cytosol] + dudp c9h11n2o11p2 [mitochondrion] => dtdp c10h13n2o11p2 [mitochondrion] + dudp c9h11n2o11p2 [cytosol]
   Genes: Slc25a19

309. dUTP transport via dTDP antiport (DNDPt37m)
   dtdp c10h13n2o11p2 [mitochondrion] + dutp c9h11n2o14p3 [cytosol] => dtdp c10h13n2o11p2 [cytosol] + dutp c9h11n2o14p3 [mitochondrion]
   Genes: Slc25a19

310. dTTP transport via dTDP antiport (DNDPt47m)
   dtdp c10h13n2o11p2 [mitochondrion] + dttp c10h13n2o14p3 [cytosol] => dtdp c10h13n2o11p2 [cytosol] + dttp c10h13n2o14p3 [mitochondrion]
   Genes: Slc25a19

311. dATP transport via dTDP antiport (DNDPt5m)
   datp c10h12n5o12p3 [cytosol] + dtdp c10h13n2o11p2 [mitochondrion] => datp c10h12n5o12p3 [mitochondrion] + dtdp c10h13n2o11p2 [cytosol]
   Genes: Slc25a19

312. dGTP transport via dTDP antiport (DNDPt61m)
   dgtp c10h12n5o13p3 [cytosol] + dtdp c10h13n2o11p2 [mitochondrion] => dgtp c10h12n5o13p3 [mitochondrion] + dtdp c10h13n2o11p2 [cytosol]
   Genes: Slc25a19

313. dUDP transport via ATP antiport (DNDPt19m)
   atp c10h12n5o13p3 [mitochondrion] + dudp c9h11n2o11p2 [cytosol] => atp c10h12n5o13p3 [cytosol] + dudp c9h11n2o11p2 [mitochondrion]
   Genes: Slc25a19

314. dUTP transport via dUDP antiport (DNDPt38m)
   dudp c9h11n2o11p2 [mitochondrion] + dutp c9h11n2o14p3 [cytosol] => dudp c9h11n2o11p2 [cytosol] + dutp c9h11n2o14p3 [mitochondrion]
   Genes: Slc25a19

315. dTTP transport via dUDP antiport (DNDPt46m)
   dudp c9h11n2o11p2 [mitochondrion] + dttp c10h13n2o14p3 [cytosol] => dudp c9h11n2o11p2 [cytosol] + dttp c10h13n2o14p3 [mitochondrion]
   Genes: Slc25a19

316. dATP transport via dUDP antiport (DNDPt4m)
   datp c10h12n5o12p3 [cytosol] + dudp c9h11n2o11p2 [mitochondrion] => datp c10h12n5o12p3 [mitochondrion] + dudp c9h11n2o11p2 [cytosol]
   Genes: Slc25a19

317. dCTP transport via dUDP antiport (DNDPt52m)
   dctp c9h12n3o13p3 [cytosol] + dudp c9h11n2o11p2 [mitochondrion] => dctp c9h12n3o13p3 [mitochondrion] + dudp c9h11n2o11p2 [cytosol]
   Genes: Slc25a19

318. dGTP transport via dUDP antiport (DNDPt60m)
   dgtp c10h12n5o13p3 [cytosol] + dudp c9h11n2o11p2 [mitochondrion] => dgtp c10h12n5o13p3 [mitochondrion] + dudp c9h11n2o11p2 [cytosol]
   Genes: Slc25a19

319. HMR_2116
   H+ [cytosol] + calciol; (+)-vitamin d3 [cytosol] <=> H+ [mitochondrion] + calciol; (+)-vitamin d3 [mitochondrion]
   Genes: Fosl1

320. Vitamin D3 transport from mitochondria (VITD3tm)
   calciol; (+)-vitamin d3 [mitochondrion] <=> calciol; (+)-vitamin d3 [cytosol]
   Genes: Fosl1

321. magnesium efflux, sodium dependent, mitochondria (MG2t4m)
   sodium [cytosol] + magnesium [mitochondrion] => sodium (1+) [mitochondrion] + magnesium [cytosol]
   Genes: Slc41a3

322. magnesium transport (uniport), mitochondria (MG2tm)
   magnesium [cytosol] => magnesium [mitochondrion]
   Genes: Mrs2

323. TCDB:2.A.1.13.5 TCDB:2.A.1.13.1 (r1155)
   H+ [cytosol] + 2-oxobutanoate [cytosol] => H+ [mitochondrion] + 2-oxobutanoate [mitochondrion]
   Genes: Slc16a7 or Slc16a1

324. TCDB:2.A.1.13.5 TCDB:2.A.1.13.1 (r1454)
   H+ [cytosol] + 2-oxobutanoate [mitochondrion] => H+ [mitochondrion] + 2-oxobutanoate [cytosol]
   Genes: Slc16a7 or Slc16a1